One subsystem of Ec_iJR904 (JFYamagishi/yamagishi-hatakeyama-2023), a genome-scale metabolic model of Escherichia coli str. K-12 substr. MG1655: 7 reactions and 8 genes.

1. Isocitrate lyase, EC 4.1.3.1
   Isocitrate -> Glyoxylate + Succinate  (cytosol)
   Genes: aceA

2. malate synthase, EC 4.1.3.2
   Acetyl CoA + Glyoxylate + H2O -> CoA + H + L Malate  (cytosol)
   Genes: aceB or glcB

3. malic enzyme NAD, EC 1.1.1.38
   L Malate + NAD+ -> CO2 + Nicotinamide adenine dinucleotide reduced + Pyruvate  (cytosol)
   Genes: maeA

4. malic enzyme NADP, EC 1.1.1.40
   L Malate + NADP+ -> CO2 + Nicotinamide adenine dinucleotide phosphate reduced + Pyruvate  (cytosol)
   Genes: maeB

5. inorganic diphosphatase, EC 3.6.1.1
   H2O + Diphosphate -> H + 2 Phosphate  (cytosol)
   Genes: ppa

6. phosphoenolpyruvate carboxylase, EC 4.1.1.31
   CO2 + H2O + Phosphoenolpyruvate -> H + Oxaloacetate + Phosphate  (cytosol)
   Genes: ppc

7. phosphoenolpyruvate carboxykinase, EC 4.1.1.49
   ATP + Oxaloacetate -> ADP + CO2 + Phosphoenolpyruvate  (cytosol)
   Genes: pck

Subsystem: Anaplerotic reactions